Path2Models BMID000000142788: Arachidonic acid metabolism
Organism: Bordetella bronchiseptica 253
3 reactions and 8 genes.
The model assigns no subsystems; reactions are grouped by the KEGG pathway of their KEGG reaction, so a group may be only a fragment of its pathway. Arrows are two-way because the pipeline did not curate directions.

- 15(S)-HPETE(1-) + 2 glutathione <=> glutathione disulfide(2-) + H2O + 15(S)-HETE(1-) in the intracellular. Glutathione: 15-HPETE oxidoreductase (EC 1.11.1.9), encoded by BN112_0689.
- 2 glutathione + 5(S)-HPTE <=> glutathione disulfide(2-) + H2O + 5-hydroxy-6E,8Z,11Z,14Z-icosatetraenoate in the intracellular. Glutathione: 5-HPETE oxidoreductase (EC 1.11.1.9), encoded by BN112_0689.
- H(+) + an L-amino acid + leukotriene C4 <=> 5-L-glutamyl amino acid + leukotriene D4 in the intracellular. (5-Glutamyl)-peptide:amino-acid 5-glutamyltransferase (EC 2.3.2.2), encoded by BN112_0333 or BN112_1858 or BN112_2465 or BN112_4172 or BN112_4192 or BN112_4353 or BN112_4439.

Genes: BN112_0689, BN112_0333, BN112_1858, BN112_2465, BN112_4172, BN112_4192, BN112_4353, BN112_4439